KBase model GCF_001190945.1: Pentose phosphate pathway
Organism: Luteipulveratus mongoliensis
16 reactions and 18 genes.
The model file names no subsystems; reactions are grouped by the subsystem or pathway that their identifiers have in BiGG, VMH, KEGG or MetaCyc, so a group may be only a fragment of its pathway.

1. beta-D-Glucose:NAD+ 1-oxoreductase, EC 1.1.1.118, 1.1.1.47
   NAD + beta-D-Glucose <-> NADH + H+ + Gluconolactone  (cytosol)
   Genes: VV02_RS16075

2. beta-D-Glucose:NADP+ 1-oxoreductase, EC 1.1.1.119, 1.1.1.47
   NADP + beta-D-Glucose <-> NADPH + H+ + Gluconolactone  (cytosol)
   Genes: VV02_RS16075

3. D-Glucono-1,5-lactone lactonohydrolase, EC 3.1.1.17
   H2O + Gluconolactone -> H+ + GLCN  (cytosol)
   Genes: VV02_RS03480

4. ATP:D-Gluconate 6-phosphotransferase, EC 2.7.1.12
   ATP + GLCN <-> ADP + H+ + 6-Phospho-D-gluconate  (cytosol)
   Genes: VV02_RS22715

5. 6-Phospho-D-gluconate:NADP+ 2-oxidoreductase (decarboxylating), EC 1.1.1.351, 1.1.1.44
   NADP + 6-Phospho-D-gluconate -> NADPH + CO2 + D-Ribulose5-phosphate  (cytosol)
   Genes: VV02_RS02365

6. D-ribose-5-phosphate aldose-ketose-isomerase, EC 5.3.1.6
   ribose-5-phosphate <-> D-Ribulose5-phosphate  (cytosol)
   Genes: VV02_RS18495

7. D-Ribulose-5-phosphate 3-epimerase, EC 5.1.3.1
   D-Ribulose5-phosphate <-> D-Xylulose5-phosphate  (cytosol)
   Genes: VV02_RS14005

8. D-Xylulose 5-phosphate D-glyceraldehyde-3-phosphate-lyase (adding phosphate; acetyl-phosphate-forming), EC 4.1.2.22, 4.1.2.9
   Phosphate + D-Xylulose5-phosphate -> H2O + Glyceraldehyde3-phosphate + Acetylphosphate  (cytosol)
   Genes: VV02_RS24990

9. sedoheptulose-7-phosphate:D-glyceraldehyde-3-phosphate glyceronetransferase, EC 2.2.1.2
   Glyceraldehyde3-phosphate + Sedoheptulose7-phosphate <-> D-fructose-6-phosphate + D-Erythrose4-phosphate  (cytosol)
   Genes: VV02_RS14510

10. 2-deoxy-D-ribose-5-phosphate acetaldehyde-lyase (D-glyceraldehyde-3-phosphate-forming), EC 4.1.2.4
   deoxyribose-5-phosphate <-> Acetaldehyde + Glyceraldehyde3-phosphate  (cytosol)
   Genes: VV02_RS10100

11. Sedoheptulose-7-phosphate:D-glyceraldehyde-3-phosphate glycolaldehyde transferase, EC 2.2.1.1
   Glyceraldehyde3-phosphate + Sedoheptulose7-phosphate <-> ribose-5-phosphate + D-Xylulose5-phosphate  (cytosol)
   Genes: VV02_RS14515

12. ATP:D-ribose 5-phosphotransferase, EC 2.7.1.15
   ATP + D-Ribose <-> ADP + H+ + ribose-5-phosphate  (cytosol)
   Genes: VV02_RS11320 and VV02_RS17105 and VV02_RS02930

13. ATP:D-ribose-5-phosphate diphosphotransferase, EC 2.7.6.1
   ATP + ribose-5-phosphate <-> AMP + H+ + PRPP  (cytosol)
   Genes: VV02_RS08635 and VV02_RS09355

14. Deoxyribokinase, EC 2.7.1.15
   ADP + H+ + deoxyribose-5-phosphate <-> ATP + Thyminose  (cytosol)
   Genes: VV02_RS11320 and VV02_RS17105 and VV02_RS02930

15. beta-D-Glucose-6-phosphate:NADP+ 1-oxoreductase, EC 1.1.1.49
   NADP + beta-D-Glucose 6-phosphate <-> NADPH + H+ + 6-phospho-D-glucono-1-5-lactone  (cytosol)
   Genes: VV02_RS14500

16. 6-Phospho-D-glucono-1,5-lactone lactonohydrolase, EC 3.1.1.31
   H2O + 6-phospho-D-glucono-1-5-lactone -> H+ + 6-Phospho-D-gluconate  (cytosol)
   Genes: VV02_RS14490 or VV02_RS08260